One subsystem of Gut microbiome atlas model msp_0087, a genome-scale metabolic model of Lachnospira pectinoschiza (metagenomic species pangenome msp_0087): 3 reactions.
The model file names no subsystems; reactions are grouped by the subsystem or pathway that their identifiers have in BiGG, VMH, KEGG or MetaCyc, so a group may be only a fragment of its pathway.

1. beta-Aminopropion aldehyde:NAD+ oxidoreductase, EC 1.2.1.3
   H2O + NAD + 3-Aminopropanal => NADH + 2 H+ + beta-Alanine  (cytosol)

2. (R)-Pantoate:beta-alanine ligase (AMP-forming), EC 6.3.2.1
   ATP + beta-Alanine + Pantoate => PPi + AMP + PAN  (cytosol)

3. Propanoyl-CoA:(acceptor) 2,3-oxidoreductase, EC 1.3.99.3
   Acrylyl-CoA + FADH2 => FAD + Propionyl-CoA  (cytosol)

Subsystem: beta-Alanine metabolism